Pathway: Phenylalanine, tyrosine and tryptophan biosynthesis - Rossellomorea sp. DA94
KEGG pathway rod00400
Organism: Rossellomorea sp. DA94 (Prokaryotes > Bacteria > Bacilli > Rossellomorea)
The steps and any description are KEGG's general ones. This genome's genes are matched to them by orthology.
Only part of this genome's gene assignments is listed here.
Class: Metabolism > Amino acid metabolism

Shikimate pathway, phosphoenolpyruvate + erythrose-4P => chorismate (module M00022, complete in this genome):
1. Phosphoenolpyruvate + D-Erythrose 4-phosphate => 2-Dehydro-3-deoxy-D-arabino-heptonate 7-phosphate. Reaction R01826.
2. 2-Dehydro-3-deoxy-D-arabino-heptonate 7-phosphate => 3-Dehydroquinate. 2-Dehydro-3-deoxy-D-arabino-heptonate 7-phosphate <=> 3-Dehydroquinate + Orthophosphate (R03083, EC 4.2.3.4). Catalysed by 3-dehydroquinate synthase: aroB (P8596_14450).
3. 3-Dehydroquinate <=> 3-Dehydroshikimate. 3-Dehydroquinate <=> 3-Dehydroshikimate + H2O (R03084, EC 4.2.1.10). Catalysed by 3-dehydroquinate dehydratase II: aroQ (P8596_15285).
4. 3-Dehydroshikimate <=> Shikimate. Shikimate + NADP+ <=> 3-Dehydroshikimate + NADPH + H+ (R02413, EC 1.1.1.25). Catalysed by shikimate dehydrogenase: aroE (P8596_16190).
5. Shikimate => Shikimate 3-phosphate. Reaction R02412.
6. Shikimate 3-phosphate <=> 5-O-(1-Carboxyvinyl)-3-phosphoshikimate. Phosphoenolpyruvate + Shikimate 3-phosphate <=> Orthophosphate + 5-O-(1-Carboxyvinyl)-3-phosphoshikimate (R03460, EC 2.5.1.19). Catalysed by 3-phosphoshikimate 1-carboxyvinyltransferase: aroA (P8596_14430).
7. 5-O-(1-Carboxyvinyl)-3-phosphoshikimate => Chorismate. 5-O-(1-Carboxyvinyl)-3-phosphoshikimate <=> Chorismate + Orthophosphate (R01714, EC 4.2.3.5). Catalysed by chorismate synthase: aroC (P8596_14455).

Tryptophan biosynthesis, chorismate => tryptophan (module M00023, complete in this genome):
1. Chorismate => Anthranilate. Chorismate + Ammonia <=> Anthranilate + Pyruvate + H2O (R00985, EC 4.1.3.27). Catalysed by anthranilate synthase component I: trpE (P8596_13575); anthranilate synthase component II: P8596_13570. Alternatively: Chorismate + L-Glutamine <=> Anthranilate + Pyruvate + L-Glutamate (R00986, EC 4.1.3.27). Catalysed by anthranilate synthase component I: trpE; anthranilate synthase component II: P8596_13570.
2. Anthranilate <=> N-(5-Phospho-D-ribosyl)anthranilate. Reaction R01073.
3. N-(5-Phospho-D-ribosyl)anthranilate <=> 1-(2-Carboxyphenylamino)-1-deoxy-D-ribulose 5-phosphate. Reaction R03509.
4. 1-(2-Carboxyphenylamino)-1-deoxy-D-ribulose 5-phosphate <=> Indoleglycerol phosphate. 1-(2-Carboxyphenylamino)-1-deoxy-D-ribulose 5-phosphate <=> Indoleglycerol phosphate + CO2 + H2O (R03508, EC 4.1.1.48). Catalysed by indole-3-glycerol phosphate synthase: trpC (P8596_13560).
5. Indoleglycerol phosphate <=> L-Tryptophan. L-Serine + Indoleglycerol phosphate <=> L-Tryptophan + D-Glyceraldehyde 3-phosphate + H2O (R02722, EC 4.2.1.20). Catalysed by tryptophan synthase alpha chain: trpA (P8596_13545).

Phenylalanine biosynthesis, chorismate => phenylpyruvate => phenylalanine (module M00024, partly present):
1. Chorismate <=> Prephenate (R01715, EC 5.4.99.5). Catalysed by chorismate mutase: aroH (P8596_14445).
2. Prephenate => Phenylpyruvate. Prephenate <=> Phenylpyruvate + H2O + CO2 (R01373, EC 4.2.1.51). Catalysed by prephenate dehydratase: pheA (P8596_16565).
3. Phenylpyruvate <=> L-Phenylalanine. L-Phenylalanine + 2-Oxoglutarate <=> Phenylpyruvate + L-Glutamate (R00694, EC 2.6.1.1, 2.6.1.9). Catalysed by aspartate aminotransferase: P8596_14300; histidinol-phosphate aminotransferase: hisC (P8596_02390), hisC (P8596_14440).

Further reactions:
  3-(4-Hydroxyphenyl)pyruvate <=> L-Tyrosine. L-Tyrosine + 2-Oxoglutarate <=> 3-(4-Hydroxyphenyl)pyruvate + L-Glutamate (R00734, EC 2.6.1.1, 2.6.1.9). Catalysed by aspartate aminotransferase: P8596_14300; histidinol-phosphate aminotransferase: hisC.
  L-Arogenate => L-Phenylalanine. L-Arogenate <=> L-Phenylalanine + H2O + CO2 (R00691, EC 4.2.1.51). Catalysed by prephenate dehydratase: pheA.
  Indoleglycerol phosphate <=> Indole. Indoleglycerol phosphate <=> Indole + D-Glyceraldehyde 3-phosphate (R02340, EC 4.2.1.20). Catalysed by tryptophan synthase alpha chain: trpA.
  Indole => L-Tryptophan. L-Serine + Indole <=> L-Tryptophan + H2O (R00674, EC 4.2.1.20). Catalysed by tryptophan synthase alpha chain: trpA.

Modules complete in this genome:
  Shikimate pathway, phosphoenolpyruvate + erythrose-4P => chorismate (M00022)
  Tryptophan biosynthesis, chorismate => tryptophan (M00023)
